Glycerophospholipid metabolism in Streptococcus sanguinis SK355 (part 1 of 2)
Subsystem of AGORA2 Streptococcus sanguinis SK355, a genome-scale metabolic model of Streptococcus sanguinis SK355, version 2.01. It holds 198 reactions and 53 genes.

- 1-Alkenyl-2-acylglycerol + CDPcholine <=> Choline plasmalogen + CMP + H+ in the cytosol. CDPcholine:1-alkenyl-2-acylglycerol cholinephosphotransferase, encoded by WP_002929382.1.
- 14-methyl-hexa-decanoyl-ACP + CoA <=> acyl carrier protein + fa12coa,Anteiso-C17:0 CoA Anteisoheptadecanoyl-CoA in the cytosol. 14-methyl-hexa-decanoyl-ACP[acyl-carrier-protein] transferase (EC 2.3.1.180), encoded by HMPREF9389_RS10725 or WP_002927624.1.
- 2-methylbutanoyl-CoA(4-) + acyl carrier protein <=> 2-methylbutanoyl-ACP,2-methylbutyryl-ACP + CoA in the cytosol. 2-methylbutanoyl-CoA[acyl-carrier-protein] transferase (EC 2.3.1.180), encoded by WP_002927624.1 or HMPREF9389_RS10725.
- 12-methyl-tetra-decanoyl-ACP + CoA <=> acyl carrier protein + fa4coa,Anteiso-C15:0 CoA Anteisopentadecanoyl-CoA in the cytosol. 12-methyl-tetra-decanoyl-ACP[acyl-carrier-protein] transferase (EC 2.3.1.180), encoded by HMPREF9389_RS10725 or WP_002927624.1.
- acyl carrier protein + isobutyryl-CoA(4-) <=> 2-methylpropionyl-ACP,isobutyryl-ACP + CoA in the cytosol. 2-methylpropionyl-CoA[acyl-carrier-protein] transferase (EC 2.3.1.180), encoded by WP_002927624.1 or HMPREF9389_RS10725.
- 14-methyl-pentadecanoyl-ACP + CoA <=> acyl carrier protein + fa6coa,Iso-C16:0 CoA Isohexadecanoyl-CoA in the cytosol. 14-methyl-pentadecanoyl-ACP[acyl-carrier-protein] transferase (EC 2.3.1.180), encoded by HMPREF9389_RS10725 or WP_002927624.1.
- 15-methyl-hexa-decanoyl-ACP + CoA <=> acyl carrier protein + fa11coa, Iso-C17:0 CoA Isoheptadecanoyl-CoA in the cytosol. 15-methyl-hexa-decanoyl-ACP[acyl-carrier-protein] transferase (EC 2.3.1.180), encoded by WP_002927624.1 or HMPREF9389_RS10725.
- 13-methyl-tetra-decanoyl-ACP + CoA <=> acyl carrier protein + fa3coa,Iso-C15:0 CoA Isopentadecanoyl-CoA in the cytosol. 13-methyl-tetra-decanoyl-ACP[acyl-carrier-protein] transferase (EC 2.3.1.180), encoded by WP_002927624.1 or HMPREF9389_RS10725.
- 12-methyl-tridecanoyl-ACP + CoA <=> acyl carrier protein + fa1coa,Iso-C14:0 CoA Isotetradecanoyl-CoA in the cytosol. 12-methyl-tridecanoyl-ACP[acyl-carrier-protein] transferase (EC 2.3.1.180), encoded by WP_002927624.1 or HMPREF9389_RS10725.
- acyl carrier protein + Isovaleryl-CoA <=> 3-methylbutanoyl-ACP,isovaleryl-ACP + CoA in the cytosol. 3-methylbutanoyl-CoA[acyl-carrier-protein] transferase (EC 2.3.1.180), encoded by WP_002927624.1 or HMPREF9389_RS10725.
- acyl carrier protein + Malonyl-CoA => CoA + Malonyl-[acyl-carrier protein] in the cytosol. Malonyl CoAacyl carrier protein S malonyltransferase, encoded by WP_002927624.1 or HMPREF9389_RS10725.
- CoA + Palmitoyl-ACP (n-C16:0ACP) <=> acyl carrier protein + Palmitoyl-CoA (n-C16:0CoA) in the cytosol. hexadecanoyl-ACP[acyl-carrier-protein] transferase (EC 2.3.1.180), encoded by HMPREF9389_RS10725 or WP_002927624.1.
- CoA + Octadecanoyl-ACP (n-C18:0ACP) <=> acyl carrier protein + Stearoyl-CoA (n-C18:0CoA) in the cytosol. stearyl-ACP[acyl-carrier-protein] transferase (EC 2.3.1.180), encoded by WP_002927624.1 or HMPREF9389_RS10725.
- CoA + Myristoyl-ACP (n-C14:0ACP) <=> acyl carrier protein + Tetradecanoyl-CoA (n-C14:0CoA) in the cytosol. tetradecanoyl-ACP[acyl-carrier-protein] transferase (EC 2.3.1.180), encoded by WP_002927624.1 or HMPREF9389_RS10725.
- 1-tetradecanoyl-sn-glycerol 3-phosphate + Tetradecanoyl-CoA (n-C14:0CoA) => CoA + 1,2-ditetradecanoyl-sn-glycerol 3-phosphate in the cytosol. myristoyl-1-acylglycerol-3-phosphate O-acyltransferase (EC 2.3.1.51), encoded by HMPREF9389_RS05095 or WP_002925501.1.
- CTP + H+ + 1,2-ditetradecanoyl-sn-glycerol 3-phosphate => CDP-1,2-ditetradecanoylglycerol + Diphosphate in the cytosol. CDP-diacylglycerol synthetase (n-C14:0) (EC 2.7.7.41), encoded by WP_002927931.1 or HMPREF9389_RS09970.
- CDP-1,2-ditetradecanoylglycerol + Glycerol 3-phosphate => CMP + H+ + Phosphatidylglycerophosphate (ditetradecanoyl, n-C14:0) in the cytosol. Phosphatidylglycerol synthase (n-C14:0) (EC 2.7.8.5), encoded by HMPREF9389_RS08575 or pgsA.
- H2O + Phosphatidylglycerophosphate (ditetradecanoyl, n-C14:0) => Phosphatidylglycerol (ditetradecanoyl, n-C14:0) + phosphate in the cytosol. phosphatidylglycerol phosphate phosphatase (n-C14:0) (EC 3.1.3.27), encoded by HMPREF9389_RS04725.
- 2 Phosphatidylglycerol (ditetradecanoyl, n-C14:0) <=> cardiolipin (tetratetradecanoyl, n-C14:0) + Glycerol in the cytosol. myristoyl-cardiolipin synthase (EC 2.7.8.-), encoded by HMPREF9389_RS09195.
- 2 Phosphatidylglycerol (dihexadecanoyl, n-C16:0) <=> cardiolipin (tetrahexadecanoyl, n-C16:0) + Glycerol in the cytosol. palmitoyl-cardiolipin synthase (EC 2.7.8.-), encoded by HMPREF9389_RS09195.
- 2 Phosphatidylglycerol (dioctadecanoyl, n-C18:0) <=> cardiolipin (tetraoctadecanoyl, n-C18:0) + Glycerol in the cytosol. stearoyl-cardiolipin synthase (EC 2.7.8.-), encoded by HMPREF9389_RS09195.
- 2 Phosphatidylglycerol (12-methyl-tetradecanoyl, anteiso-C15) <=> cardiolipin (12-methyl-tetradecanoyl, anteiso-C15) + Glycerol in the cytosol. anteisopentadecanoyl-cardiolipin synthase (EC 2.7.8.-), encoded by HMPREF9389_RS09195.
- 2 Phosphatidylglycerol (14-methyl-hexadecanoyl, anteiso-C17) <=> cardiolipin (14-methyl-hexadecanoyl, anteiso-C17) + Glycerol in the cytosol. anteisoheptadecanoyl-cardiolipin synthase (EC 2.7.8.-), encoded by HMPREF9389_RS09195.
- 2 Phosphatidylglycerol (12-methyltridecanoyl, iso-C14) <=> cardiolipin (12-methyl-tridecanoyl, iso-C14) + Glycerol in the cytosol. isotetradecanoyl-cardiolipin synthase (EC 2.7.8.-), encoded by HMPREF9389_RS09195.
- 2 Phosphatidylglycerol (13-methyltetradecanoyl, iso-C15) <=> cardiolipin (13-methyl-tetradecanoyl, iso-C15) + Glycerol in the cytosol. isopentadecanoyl-cardiolipin synthase (EC 2.7.8.-), encoded by HMPREF9389_RS09195.
- 2 Phosphatidylglycerol (14-methylpentadecanoyl, iso-C16) <=> cardiolipin (14-methyl-pentadecanoyl, iso-C16) + Glycerol in the cytosol. isohexadecanoyl-cardiolipin synthase (EC 2.7.8.-), encoded by HMPREF9389_RS09195.
- 2 Phosphatidylglycerol (15-methyl-hexadecanoyl, iso-C17) <=> cardiolipin (15-methyl-hexadecanoyl, iso-C17) + Glycerol in the cytosol. isoheptadecanoyl-cardiolipin synthase (EC 2.7.8.-), encoded by HMPREF9389_RS09195.
- Glycerol + NAD+ => glycerone + H+ + NADH in the cytosol. Glycerol dehydrogenase (EC 1.1.1.6), encoded by (WP_002929065.1 or HMPREF9389_RS07110) or (WP_002929065.1 or HMPREF9389_RS07110).
- ATP + Glycerol => ADP + Glycerol 3-phosphate + H+ in the cytosol. Glycerol Kinase (EC 2.7.1.30), encoded by HMPREF9389_RS00120 or WP_002931471.1.
- Dodecanoyl-ACP (n-C12:0ACP) + Glycerol 3-phosphate => 1-acyl-sn-glycerol 3-phosphate(2-) + acyl carrier protein in the cytosol. glycerol-3-phosphate acyltransferase (C12:0) (EC 2.3.1.15), encoded by WP_002930572.1 or (HMPREF9389_RS02620 and HMPREF9389_RS08320).
- 1-acyl-sn-glycerol 3-phosphate(2-) + Dodecanoyl-ACP (n-C12:0ACP) => acyl carrier protein + 1,2-didodecanoyl-sn-glycerol 3-phosphate in the cytosol. 1-tetradecanoyl-sn-glycerol 3-phosphate O-acyltransferase (n-C12:0) (EC 2.3.1.51), encoded by HMPREF9389_RS05095 or WP_002925501.1.
- CTP + H+ + 1,2-didodecanoyl-sn-glycerol 3-phosphate => CDP-1,2-didodecanoylglycerol + Diphosphate in the cytosol. CDP-diacylglycerol synthetase (n-C12:0) (EC 2.7.7.41), encoded by WP_002927931.1 or HMPREF9389_RS09970.
- CDP-1,2-didodecanoylglycerol + Glycerol 3-phosphate => CMP + H+ + Phosphatidylglycerophosphate (didodecanoyl, n-C12:0) in the cytosol. Phosphatidylglycerol synthase (n-C12:0) (EC 2.7.8.5), encoded by pgsA or HMPREF9389_RS08575.
- H2O + Phosphatidylglycerophosphate (didodecanoyl, n-C12:0) => Phosphatidylglycerol (didodecanoyl, n-C12:0) + phosphate in the cytosol. phosphatidylglycerol phosphate phosphatase (n-C14:0) (EC 3.1.3.27), encoded by HMPREF9389_RS04725.
- CDP-1,2-didodecanoylglycerol + L-serine => CMP + H+ + phosphatidylserine (didodecanoyl, n-C12:0) in the cytosol. Phosphatidylserine syntase (n-C12:0) (EC 2.7.8.8), encoded by HMPREF9389_RS03675.
- H+ + phosphatidylserine (didodecanoyl, n-C12:0) => CO2 + phosphatidylethanolamine (didodecanoyl, n-C12:0) in the cytosol. Phosphatidylserine decarboxylase (n-C12:0) (EC 4.1.1.65), encoded by HMPREF9389_RS03670 or WP_002930240.1.
- 1-acyl-sn-glycerol 3-phosphate(2-) + H2O => laurate + Glycerol 3-phosphate + H+ in the cytosol. Lysophospholipase L1 (2-acylglycerophosphotidate, n-C12:0) (EC 3.1.1.5), encoded by HMPREF9389_RS10040.
- Glycerol 3-phosphate + Myristoyl-ACP (n-C14:0ACP) => 1-tetradecanoyl-sn-glycerol 3-phosphate + acyl carrier protein in the cytosol. glycerol-3-phosphate acyltransferase (C14:0) (EC 2.3.1.15), encoded by WP_002930572.1 or (HMPREF9389_RS08320 and HMPREF9389_RS02620).
- 1-tetradecanoyl-sn-glycerol 3-phosphate + Myristoyl-ACP (n-C14:0ACP) => acyl carrier protein + 1,2-ditetradecanoyl-sn-glycerol 3-phosphate in the cytosol. 1-tetradecanoyl-sn-glycerol 3-phosphate O-acyltransferase (n-C14:0) (EC 2.3.1.51), encoded by WP_002925501.1 or HMPREF9389_RS05095.
- 1-tetradecanoyl-sn-glycerol 3-phosphate + H2O => Glycerol 3-phosphate + H+ + tetradecanoate (n-C14:0) in the cytosol. Lysophospholipase L1 (2-acylglycerophosphotidate, n-C14:0) (EC 3.1.1.5), encoded by HMPREF9389_RS10040.
- Glycerol 3-phosphate + cis-tetradec-7-enoyl-[acyl-carrier protein] (n-C14:1) => 1-tetradec-7-enoyl-sn-glycerol 3-phosphate + acyl carrier protein in the cytosol. glycerol-3-phosphate acyltransferase (C14:1) (EC 2.3.1.15), encoded by WP_002930572.1 or (HMPREF9389_RS02620 and HMPREF9389_RS08320).
- 1-tetradec-7-enoyl-sn-glycerol 3-phosphate + cis-tetradec-7-enoyl-[acyl-carrier protein] (n-C14:1) => acyl carrier protein + 1,2-ditetradec-7-enoyl-sn-glycerol 3-phosphate in the cytosol. 1-tetradec-7-enoyl-sn-glycerol 3-phosphate O-acyltransferase (n-C14:1) (EC 2.3.1.51), encoded by HMPREF9389_RS05095 or WP_002925501.1.
- CTP + H+ + 1,2-ditetradec-7-enoyl-sn-glycerol 3-phosphate => CDP-1,2-ditetradec-7-enoylglycerol + Diphosphate in the cytosol. CDP-diacylglycerol synthetase (n-C14:1) (EC 2.7.7.41), encoded by HMPREF9389_RS09970 or WP_002927931.1.
- CDP-1,2-ditetradec-7-enoylglycerol + Glycerol 3-phosphate => CMP + H+ + Phosphatidylglycerophosphate (ditetradec-7-enoyl, n-C14:1) in the cytosol. Phosphatidylglycerol synthase (n-C14:1) (EC 2.7.8.5), encoded by HMPREF9389_RS08575 or pgsA.
- H2O + Phosphatidylglycerophosphate (ditetradec-7-enoyl, n-C14:1) => Phosphatidylglycerol (ditetradec-7-enoyl, n-C14:1) + phosphate in the cytosol. phosphatidylglycerol phosphate phosphatase (n-C14:1) (EC 3.1.3.27), encoded by HMPREF9389_RS04725.
- CDP-1,2-ditetradec-7-enoylglycerol + L-serine => CMP + H+ + phosphatidylserine (ditetradec-7-enoyl, n-C14:1) in the cytosol. Phosphatidylserine syntase (n-C14:1) (EC 2.7.8.8), encoded by HMPREF9389_RS03675.
- H+ + phosphatidylserine (ditetradec-7-enoyl, n-C14:1) => CO2 + phosphatidylethanolamine (ditetradec-7-enoyl, n-C14:1) in the cytosol. Phosphatidylserine decarboxylase (n-C14:1) (EC 4.1.1.65), encoded by WP_002930240.1 or HMPREF9389_RS03670.
- 1-tetradec-7-enoyl-sn-glycerol 3-phosphate + H2O => Glycerol 3-phosphate + H+ + tetradecenoate (n-C14:1) in the cytosol. Lysophospholipase L1 (2-acylglycerophosphotidate, n-C14:1) (EC 3.1.1.5), encoded by HMPREF9389_RS10040.
- Glycerol 3-phosphate + Palmitoyl-ACP (n-C16:0ACP) => 1-hexadecanoyl-sn-glycerol 3-phosphate + acyl carrier protein in the cytosol. glycerol-3-phosphate acyltransferase (C16:0) (EC 2.3.1.15), encoded by WP_002930572.1 or (HMPREF9389_RS02620 and HMPREF9389_RS08320).
- 1-hexadecanoyl-sn-glycerol 3-phosphate + Palmitoyl-CoA (n-C16:0CoA) => CoA + 1,2-dihexadecanoyl-sn-glycerol 3-phosphate in the cytosol. palmitoyl-1-acylglycerol-3-phosphate O-acyltransferase (EC 2.3.1.51), encoded by WP_002925501.1 or HMPREF9389_RS05095.
- CTP + H+ + 1,2-dihexadecanoyl-sn-glycerol 3-phosphate => CDP-1,2-dihexadecanoylglycerol + Diphosphate in the cytosol. CDP-diacylglycerol synthetase (n-C16:0) (EC 2.7.7.41), encoded by HMPREF9389_RS09970 or WP_002927931.1.
- CDP-1,2-dihexadecanoylglycerol + Glycerol 3-phosphate => CMP + H+ + Phosphatidylglycerophosphate (dihexadecanoyl, n-C16:0) in the cytosol. Phosphatidylglycerol synthase (n-C16:0) (EC 2.7.8.5), encoded by pgsA or HMPREF9389_RS08575.
- H2O + Phosphatidylglycerophosphate (dihexadecanoyl, n-C16:0) => Phosphatidylglycerol (dihexadecanoyl, n-C16:0) + phosphate in the cytosol. phosphatidylglycerol phosphate phosphatase (n-C16:0) (EC 3.1.3.27), encoded by HMPREF9389_RS04725.
- CDP-1,2-dihexadecanoylglycerol + L-serine => CMP + H+ + phosphatidylserine (dihexadecanoyl, n-C16:0) in the cytosol. Phosphatidylserine syntase (n-C16:0) (EC 2.7.8.8), encoded by HMPREF9389_RS03675.
- H+ + phosphatidylserine (dihexadecanoyl, n-C16:0) => CO2 + phosphatidylethanolamine (dihexadecanoyl, n-C16:0) in the cytosol. Phosphatidylserine decarboxylase (n-C16:0) (EC 4.1.1.65), encoded by HMPREF9389_RS03670 or WP_002930240.1.
- 1-hexadecanoyl-sn-glycerol 3-phosphate + Palmitoyl-ACP (n-C16:0ACP) => acyl carrier protein + 1,2-dihexadecanoyl-sn-glycerol 3-phosphate in the cytosol. 1-hexadecanoyl-sn-glycerol 3-phosphate O-acyltransferase (n-C16:0) (EC 2.3.1.51), encoded by HMPREF9389_RS05095 or WP_002925501.1.
- 1-hexadecanoyl-sn-glycerol 3-phosphate + H2O => Glycerol 3-phosphate + H+ + Hexadecanoate (n-C16:0) in the cytosol. Lysophospholipase L1 (2-acylglycerophosphotidate, n-C16:0) (EC 3.1.1.5), encoded by HMPREF9389_RS10040.
- Glycerol 3-phosphate + cis-hexadec-9-enoyl-[acyl-carrier protein] (n-C16:1) => 1-hexadec-9-enoyl-sn-glycerol 3-phosphate + acyl carrier protein in the cytosol. glycerol-3-phosphate acyltransferase (C16:1) (EC 2.3.1.15), encoded by WP_002930572.1 or (HMPREF9389_RS02620 and HMPREF9389_RS08320).
- 1-hexadec-9-enoyl-sn-glycerol 3-phosphate + cis-hexadec-9-enoyl-[acyl-carrier protein] (n-C16:1) => acyl carrier protein + 1,2-dihexadec-9-enoyl-sn-glycerol 3-phosphate in the cytosol. 1-hexadec-7-enoyl-sn-glycerol 3-phosphate O-acyltransferase (n-C16:1) (EC 2.3.1.51), encoded by WP_002925501.1 or HMPREF9389_RS05095.
- CTP + H+ + 1,2-dihexadec-9-enoyl-sn-glycerol 3-phosphate => CDP-1,2-dihexadec-9-enoylglycerol + Diphosphate in the cytosol. CDP-diacylglycerol synthetase (n-C16:1) (EC 2.7.7.41), encoded by WP_002927931.1 or HMPREF9389_RS09970.
- CDP-1,2-dihexadec-9-enoylglycerol + Glycerol 3-phosphate => CMP + H+ + Phosphatidylglycerophosphate (dihexadec-9-enoyl, n-C16:1) in the cytosol. Phosphatidylglycerol synthase (n-C16:1) (EC 2.7.8.5), encoded by HMPREF9389_RS08575 or pgsA.
- H2O + Phosphatidylglycerophosphate (dihexadec-9-enoyl, n-C16:1) => Phosphatidylglycerol (dihexadec-9-enoyl, n-C16:1) + phosphate in the cytosol. phosphatidylglycerol phosphate phosphatase (n-C16:1) (EC 3.1.3.27), encoded by HMPREF9389_RS04725.
- CDP-1,2-dihexadec-9-enoylglycerol + L-serine => CMP + H+ + phosphatidylserine (dihexadec-9-enoyl, n-C16:1) in the cytosol. Phosphatidylserine syntase (n-C16:1) (EC 2.7.8.8), encoded by HMPREF9389_RS03675.
- H+ + phosphatidylserine (dihexadec-9-enoyl, n-C16:1) => CO2 + phosphatidylethanolamine (dihexadec-9enoyl, n-C16:1) in the cytosol. Phosphatidylserine decarboxylase (n-C16:1) (EC 4.1.1.65), encoded by WP_002930240.1 or HMPREF9389_RS03670.
- 1-hexadec-9-enoyl-sn-glycerol 3-phosphate + H2O => Glycerol 3-phosphate + H+ + Hexadecenoate (n-C16:1) in the cytosol. Lysophospholipase L1 (2-acylglycerophosphotidate, n-C16:1) (EC 3.1.1.5), encoded by HMPREF9389_RS10040.
- Glycerol 3-phosphate + Octadecanoyl-ACP (n-C18:0ACP) => 1-octadecanoyl-sn-glycerol 3-phosphate + acyl carrier protein in the cytosol. glycerol-3-phosphate acyltransferase (C18:0) (EC 2.3.1.15), encoded by WP_002930572.1 or (HMPREF9389_RS02620 and HMPREF9389_RS08320).
- 1-octadecanoyl-sn-glycerol 3-phosphate + Stearoyl-CoA (n-C18:0CoA) => CoA + 1,2-dioctadecanoyl-sn-glycerol 3-phosphate in the cytosol. stearoyl-1-acylglycerol-3-phosphate O-acyltransferase (EC 2.3.1.51), encoded by HMPREF9389_RS05095 or WP_002925501.1.
- CTP + H+ + 1,2-dioctadecanoyl-sn-glycerol 3-phosphate => CDP-1,2-dioctadecanoylglycerol + Diphosphate in the cytosol. CDP-diacylglycerol synthetase (n-C18:0) (EC 2.7.7.41), encoded by WP_002927931.1 or HMPREF9389_RS09970.
- CDP-1,2-dioctadecanoylglycerol + Glycerol 3-phosphate => CMP + H+ + Phosphatidylglycerophosphate (dioctadecanoyl, n-C18:0) in the cytosol. Phosphatidylglycerol synthase (n-C18:0) (EC 2.7.8.5), encoded by HMPREF9389_RS08575 or pgsA.
- H2O + Phosphatidylglycerophosphate (dioctadecanoyl, n-C18:0) => Phosphatidylglycerol (dioctadecanoyl, n-C18:0) + phosphate in the cytosol. phosphatidylglycerol phosphate phosphatase (n-C18:0) (EC 3.1.3.27), encoded by HMPREF9389_RS04725.
- CDP-1,2-dioctadecanoylglycerol + L-serine => CMP + H+ + phosphatidylserine (dioctadecanoyl, n-C18:0) in the cytosol. Phosphatidylserine syntase (n-C18:0) (EC 2.7.8.8), encoded by HMPREF9389_RS03675.
- H+ + phosphatidylserine (dioctadecanoyl, n-C18:0) => CO2 + phosphatidylethanolamine (dioctadecanoyl, n-C18:0) in the cytosol. Phosphatidylserine decarboxylase (n-C18:0) (EC 4.1.1.65), encoded by HMPREF9389_RS03670 or WP_002930240.1.
- H2O + 1,2-dioctadecanoyl-sn-glycerol 3-phosphate => 1,2-Diacyl-sn-glycerol (dioctadecanoyl, n-C18:0) + phosphate in the cytosol. Phosphatidate phosphatase (n-C18:0) (EC 3.1.3.4), no gene assigned.
- 1,2-Diacyl-sn-glycerol (dioctadecanoyl, n-C18:0) + ATP => ADP + H+ + 1,2-dioctadecanoyl-sn-glycerol 3-phosphate in the cytosol. diacylglycerol kinase (n-C18:0) (EC 2.7.1.107), encoded by DQM63_RS01570 or HMPREF9389_RS00985 or WP_002930927.1 or WP_002929871.1.
- 1-octadecanoyl-sn-glycerol 3-phosphate + Octadecanoyl-ACP (n-C18:0ACP) => acyl carrier protein + 1,2-dioctadecanoyl-sn-glycerol 3-phosphate in the cytosol. 1-octadecanoyl-sn-glycerol 3-phosphate O-acyltransferase (n-C18:0) (EC 2.3.1.51), encoded by HMPREF9389_RS05095 or WP_002925501.1.
- 1-octadecanoyl-sn-glycerol 3-phosphate + H2O => Glycerol 3-phosphate + H+ + octadecanoate (n-C18:0) in the cytosol. Lysophospholipase L1 (2-acylglycerophosphotidate, n-C18:0) (EC 3.1.1.5), encoded by HMPREF9389_RS10040.
- Glycerol 3-phosphate + cis-octadec-11-enoyl-[acyl-carrier protein] (n-C18:1) => 1-octadec-11-enoyl-sn-glycerol 3-phosphate + acyl carrier protein in the cytosol. glycerol-3-phosphate acyltransferase (C18:1) (EC 2.3.1.15), encoded by WP_002930572.1 or (HMPREF9389_RS02620 and HMPREF9389_RS08320).
- 1-octadec-11-enoyl-sn-glycerol 3-phosphate + cis-octadec-11-enoyl-[acyl-carrier protein] (n-C18:1) => acyl carrier protein + 1,2-dioctadec-11-enoyl-sn-glycerol 3-phosphate in the cytosol. 1-octadec-7-enoyl-sn-glycerol 3-phosphate O-acyltransferase (n-C18:1) (EC 2.3.1.51), encoded by WP_002925501.1 or HMPREF9389_RS05095.
- CTP + H+ + 1,2-dioctadec-11-enoyl-sn-glycerol 3-phosphate => CDP-1,2-dioctadec-11-enoylglycerol + Diphosphate in the cytosol. CDP-diacylglycerol synthetase (n-C18:1) (EC 2.7.7.41), encoded by WP_002927931.1 or HMPREF9389_RS09970.
- CDP-1,2-dioctadec-11-enoylglycerol + Glycerol 3-phosphate => CMP + H+ + Phosphatidylglycerophosphate (dioctadec-11-enoyl, n-C18:1) in the cytosol. Phosphatidylglycerol synthase (n-C18:1) (EC 2.7.8.5), encoded by pgsA or HMPREF9389_RS08575.
- H2O + Phosphatidylglycerophosphate (dioctadec-11-enoyl, n-C18:1) => Phosphatidylglycerol (dioctadec-11-enoyl, n-C18:1) + phosphate in the cytosol. phosphatidylglycerol phosphate phosphatase (n-C18:1) (EC 3.1.3.27), encoded by HMPREF9389_RS04725.
- CDP-1,2-dioctadec-11-enoylglycerol + L-serine => CMP + H+ + phosphatidylserine (dioctadec-11-enoyl, n-C18:1) in the cytosol. Phosphatidylserine syntase (n-C18:1) (EC 2.7.8.8), encoded by HMPREF9389_RS03675.
- H+ + phosphatidylserine (dioctadec-11-enoyl, n-C18:1) => CO2 + phosphatidylethanolamine (dioctadec-11-enoyl, n-C18:1) in the cytosol. Phosphatidylserine decarboxylase (n-C18:1) (EC 4.1.1.65), encoded by HMPREF9389_RS03670 or WP_002930240.1.
- 1-octadec-11-enoyl-sn-glycerol 3-phosphate + H2O => Glycerol 3-phosphate + H+ + octadecenoate (n-C18:1) in the cytosol. Lysophospholipase L1 (2-acylglycerophosphotidate, n-C18:1) (EC 3.1.1.5), encoded by HMPREF9389_RS10040.
- fa4coa,Anteiso-C15:0 CoA Anteisopentadecanoyl-CoA + Glycerol 3-phosphate + H+ => 1-anteisopentadecanoyl-sn-glycerol 3-phosphate (12-methyl-tetradecanoyl, anteiso-C15) + CoA in the cytosol. anteisopentadecanoyl-glycerol-3-phosphate O-acyltransferase (EC 2.3.1.15), encoded by WP_002930572.1 or (HMPREF9389_RS08320 and HMPREF9389_RS02620).
- 1-anteisopentadecanoyl-sn-glycerol 3-phosphate (12-methyl-tetradecanoyl, anteiso-C15) + fa4coa,Anteiso-C15:0 CoA Anteisopentadecanoyl-CoA => CoA + H+ + 1,2-dianteisopentadecanoyl-sn-glycerol 3-phosphate (12-methyl-tetradecanoyl, anteiso-C15) in the cytosol. anteisopentadecanoyl-1-acylglycerol-3-phosphate O-acyltransferase (EC 2.3.1.51), encoded by WP_002925501.1 or HMPREF9389_RS05095.
- CTP + H+ + 1,2-dianteisopentadecanoyl-sn-glycerol 3-phosphate (12-methyl-tetradecanoyl, anteiso-C15) => CDP-1,2-dianteisopentadecanoylglycerol (12-methyl-tetradecanoyl, anteiso-C15) + Diphosphate in the cytosol. anteisopentadecanoyl-phosphatidate cytidylyltransferase (EC 2.7.7.41), encoded by HMPREF9389_RS09970 or WP_002927931.1.
- CDP-1,2-dianteisopentadecanoylglycerol (12-methyl-tetradecanoyl, anteiso-C15) + Glycerol 3-phosphate => CMP + H+ + Phosphatidylglycerophosphate (12-methyl-tetradecanoyl, anteiso-C15) in the cytosol. anteisopentadecanoyl-CDPdiacylglycerolsn-glycerol-3-phosphate 3-phosphatidyltransferase (EC 2.7.8.5), encoded by pgsA or HMPREF9389_RS08575.
- H2O + Phosphatidylglycerophosphate (12-methyl-tetradecanoyl, anteiso-C15) => Phosphatidylglycerol (12-methyl-tetradecanoyl, anteiso-C15) + phosphate in the cytosol. anteisopentadecanoyl-Phosphatidylglycerophosphate phosphohydrolase (EC 3.1.3.27), encoded by HMPREF9389_RS04725.
- CDP-1,2-dianteisopentadecanoylglycerol (12-methyl-tetradecanoyl, anteiso-C15) + L-serine => CMP + H+ + Phosphatidylserine (12-methyl-tetradecanoyl, anteiso-C15) in the cytosol. anteisopentadecanoyl-CDPdiacylglycerol-serine O-phosphatidyltransferase (EC 2.7.8.8), encoded by HMPREF9389_RS03675.
- H+ + Phosphatidylserine (12-methyl-tetradecanoyl, anteiso-C15) => CO2 + Phosphatidylethanolamine (12-methyl-tetradecanoyl, anteiso-C15) in the cytosol. anteisopentadecanoyl-phosphatidylserine decarboxylase (EC 4.1.1.65), encoded by HMPREF9389_RS03670 or WP_002930240.1.
- fa12coa,Anteiso-C17:0 CoA Anteisoheptadecanoyl-CoA + Glycerol 3-phosphate => 1-anteisoheptadecanoyl-sn-glycerol 3-phosphate (14-methyl-hexadecanoyl, anteiso-C17) + CoA in the cytosol. anteisoheptadecanoyl-glycerol-3-phosphate O-acyltransferase (EC 2.3.1.15), encoded by WP_002930572.1 or (HMPREF9389_RS02620 and HMPREF9389_RS08320).
- 1-anteisoheptadecanoyl-sn-glycerol 3-phosphate (14-methyl-hexadecanoyl, anteiso-C17) + fa12coa,Anteiso-C17:0 CoA Anteisoheptadecanoyl-CoA => CoA + 1,2-dianteisoheptadecanoyl-sn-glycerol 3-phosphate (14-methyl-hexadecanoyl, anteiso-C17) in the cytosol. anteisoheptadecanoyl-1-acylglycerol-3-phosphate O-acyltransferase (EC 2.3.1.51), encoded by HMPREF9389_RS05095 or WP_002925501.1.
- CTP + H+ + 1,2-dianteisoheptadecanoyl-sn-glycerol 3-phosphate (14-methyl-hexadecanoyl, anteiso-C17) => CDP-1,2-dianteisoheptadecanoylglycerol (14-methyl-hexadecanoyl, anteiso-C17) + Diphosphate in the cytosol. anteisoheptadecanoyl-phosphatidate cytidylyltransferase (EC 2.7.7.41), encoded by WP_002927931.1 or HMPREF9389_RS09970.
- CDP-1,2-dianteisoheptadecanoylglycerol (14-methyl-hexadecanoyl, anteiso-C17) + Glycerol 3-phosphate => CMP + H+ + Phosphatidylglycerophosphate (14-methyl-hexadecanoyl, anteiso-C17) in the cytosol. anteisoheptadecanoyl-CDPdiacylglycerolsn-glycerol-3-phosphate 3-phosphatidyltransferase (EC 2.7.8.5), encoded by pgsA or HMPREF9389_RS08575.
- H2O + Phosphatidylglycerophosphate (14-methyl-hexadecanoyl, anteiso-C17) => Phosphatidylglycerol (14-methyl-hexadecanoyl, anteiso-C17) + phosphate in the cytosol. anteisoheptadecanoyl-Phosphatidylglycerophosphate phosphohydrolase (EC 3.1.3.27), encoded by HMPREF9389_RS04725.
- CDP-1,2-dianteisoheptadecanoylglycerol (14-methyl-hexadecanoyl, anteiso-C17) + L-serine => CMP + H+ + Phosphatidylserine (14-methyl-hexadecanoyl, anteiso-C17) in the cytosol. anteisoheptadecanoyl-CDPdiacylglycerol-serine O-phosphatidyltransferase (EC 2.7.8.8), encoded by HMPREF9389_RS03675.
- H+ + Phosphatidylserine (14-methyl-hexadecanoyl, anteiso-C17) => CO2 + Phosphatidylethanolamine (14-methyl-hexadecanoyl, anteiso-C17) in the cytosol. anteisoheptadecanoyl-phosphatidylserine decarboxylase (EC 4.1.1.65), encoded by HMPREF9389_RS03670 or WP_002930240.1.
- H2O + 1,2-dianteisoheptadecanoyl-sn-glycerol 3-phosphate (14-methyl-hexadecanoyl, anteiso-C17) => 1,2-Dianteisoheptadecanoyl-sn-glycerol + phosphate in the cytosol. anteisoheptadecanoyl-phosphatidic acid phosphatase (EC 3.1.3.4), no gene assigned.
- 1,2-Dianteisoheptadecanoyl-sn-glycerol + UDPglucose <=> H+ + Monoglucosyl-1,2 dianteisoheptadecanoylglycerol + UDP in the cytosol. anteisoheptadecanoyl-UDP-glucosyltransferase (monoglucosyl), no gene assigned.